LLm1 (Chrats-Melkonian/mi_cheese): Nucleotides and nucleic acids
Organism: an organism or community that the file does not name
9 reactions and 7 genes.
The model file names no subsystems; reactions are grouped by the subsystem or pathway that their identifiers have in BiGG, VMH, KEGG or MetaCyc, so a group may be only a fragment of its pathway.

- H2O + 3'-cmp → Cytidine + Phosphate in the cytosol. 3  nucleotidase  3  cMP (EC 3.1.3.6), encoded by CHCC10675_ID_16_90.
- ATP + Deoxycytidine → ADP + DCMP + H+ in the cytosol. Deoxycytidine kinase (EC 2.7.1.145, 2.7.1.213, 2.7.1.74), encoded by CHCC10675_ID_10_77.
- GTP + NAD+ → GDP + H+ + NADP+ in the cytosol. NAD kinase  GTP (EC 2.7.1.23), encoded by CHCC10675_ID_16_6.
- DATP + NAD+ → DADP + H+ + NADP+ in the cytosol. NAD kinase  dATP (EC 2.7.1.23), encoded by CHCC10675_ID_16_6.
- DGTP + NAD+ → DGDP + H+ + NADP+ in the cytosol. NAD kinase  dGTP (EC 2.7.1.23), encoded by CHCC10675_ID_16_6.
- DCTP + NAD+ → DCDP + H+ + NADP+ in the cytosol. NAD kinase  dCTP (EC 2.7.1.23), encoded by CHCC10675_ID_16_6.
- DTTP + NAD+ → DTDP + H+ + NADP+ in the cytosol. NAD kinase  dTTP (EC 2.7.1.23), encoded by CHCC10675_ID_16_6.
- ATP + N2-Formyl-N1-(5-phospho-D-ribosyl)glycinamide + L-Glutamine + H2O → ADP + 2-(Formamido)-N1-(5-phospho-D-ribosyl)acetamidine + L-Glutamate + 2 H+ + Phosphate in the cytosol. Phosphoribosylformylglycinamidine synthase (EC 6.3.5.3), encoded by CHCC10675_ID_48_6 and CHCC10675_ID_48_7 and CHCC10675_ID_48_8.
- ATP + 2-(Formamido)-N1-(5-phospho-D-ribosyl)acetamidine → ADP + 5-amino-1-(5-phospho-D-ribosyl)imidazole + H+ + Phosphate in the cytosol. Phosphoribosylaminoimidazole synthetase (EC 6.3.3.1), encoded by CHCC10675_ID_11_3.

Genes: CHCC10675_ID_16_90, CHCC10675_ID_10_77, CHCC10675_ID_16_6, CHCC10675_ID_11_3, CHCC10675_ID_48_6, CHCC10675_ID_48_7, CHCC10675_ID_48_8